# Oxidative phosphorylation - Agrobacterium tumefaciens S33
KEGG pathway ata00190
Organism: Agrobacterium tumefaciens S33 (Prokaryotes > Bacteria > Alphaproteobacteria > Agrobacterium)
Derived from the reference map by orthology, which does not show that the pathway is active here.
Class: Metabolism > Energy metabolism

[Reactions]
- Succinate + Quinone => Fumarate + Hydroquinone. Quinone + Succinate <=> Hydroquinone + Fumarate (R02164, EC 1.3.5.1). Catalysed by succinate dehydrogenase flavoprotein subunit: AWN88_18095; succinate dehydrogenase iron-sulfur subunit: AWN88_18090; succinate dehydrogenase cytochrome b subunit: AWN88_18105; succinate dehydrogenase membrane anchor subunit: AWN88_18100.
- Ubiquinone + NADH + H+ => Ubiquinol + NAD+. Ubiquinone + NADH + H+ + 4 H+ <=> Ubiquinol + NAD+ + 4 H+ (R11945, EC 7.1.1.2). Catalysed by NADH-quinone oxidoreductase subunit A: AWN88_11675; NADH-quinone oxidoreductase subunit B: AWN88_11680; NADH-quinone oxidoreductase subunit C: AWN88_11685; NADH-quinone oxidoreductase subunit D: AWN88_11695; NADH-quinone oxidoreductase subunit E: AWN88_11705; NADH-quinone oxidoreductase subunit F: AWN88_11710; NADH-quinone oxidoreductase subunit G: AWN88_11715; NADH-quinone oxidoreductase subunit H: AWN88_11720; NADH-quinone oxidoreductase subunit I: AWN88_11725; NADH-quinone oxidoreductase subunit J: AWN88_11730; NADH-quinone oxidoreductase subunit K: AWN88_11735; NADH-quinone oxidoreductase subunit L: AWN88_11740; NADH-quinone oxidoreductase subunit M: AWN88_11745; NADH-quinone oxidoreductase subunit N: AWN88_11750.

[Other genes on the map]
- AWN88_15155: NADH dehydrogenase [K03885; EC 1.6.5.9]
- AWN88_16125: ubiquinol-cytochrome c reductase iron-sulfur subunit [K00411; EC 7.1.1.8]
- AWN88_16120: cytochrome B [K00412]
- AWN88_16115: ribosomal protein P2 [K00413]
- AWN88_23485: protoheme IX farnesyltransferase [K02257; EC 2.5.1.141]
- AWN88_20305: cytochrome o ubiquinol oxidase subunit IV [K02300]
- AWN88_23495: cytochrome B562 [K02276; EC 7.1.1.9]
- AWN88_23480: cytochrome C oxidase subunit I [K02274; EC 7.1.1.9]
- AWN88_07375: cytochrome ubiquinol oxidase subunit I [K15408; EC 7.1.1.9]
- AWN88_01985: cytochrome ubiquinol oxidase subunit I [K15408; EC 7.1.1.9]
- AWN88_01990: cytochrome C oxidase subunit II [K02275; EC 7.1.1.9]
- AWN88_23475: cytochrome B [K02275; EC 7.1.1.9]
- AWN88_07370: hypothetical protein [K02275; EC 7.1.1.9]
- AWN88_23490: cytochrome C oxidase assembly protein [K02258]
- AWN88_11565: heme A synthase [K02259; EC 1.17.99.9]
- AWN88_12775: peptidase S41 [K00404; EC 7.1.1.9]
- AWN88_12770: peptidase S41 [K00405]
- AWN88_12765: nitrogen fixation protein FixQ [K00407]
- AWN88_01995: cytochrome C oxidase subunit III [K00406]
- AWN88_12760: cytochrome C oxidase Cbb3 [K00406]
- AWN88_20310: cytochrome o ubiquinol oxidase subunit III [K02299]
- AWN88_20315: cytochrome ubiquinol oxidase subunit I [K02298; EC 7.1.1.3]
- AWN88_20320: cytochrome ubiquinol oxidase subunit II [K02297; EC 7.1.1.3]
- AWN88_05400: cytochrome d terminal oxidase subunit 1 [K00425; EC 7.1.1.7]
- AWN88_05395: cytochrome d ubiquinol oxidase subunit 2 [K00426; EC 7.1.1.7]
- AWN88_05390: cyd operon protein YbgT [K00424; EC 7.1.1.7]
- AWN88_09515: cytochrome C [K08738]
- AWN88_19515: cytochrome C [K08738]
- AWN88_05700: cytochrome C [K08738]
- AWN88_20130: cysteine desulfurase [K08738]
- AWN88_18000: ATP synthase subunit alpha [K02111; EC 7.1.2.2, 7.2.2.1]
- AWN88_17990: ATP synthase subunit beta [K02112; EC 7.1.2.2, 7.2.2.1]
- AWN88_17995: F0F1 ATP synthase subunit gamma [K02115]
- AWN88_18005: ATP synthase F0F1 subunit delta [K02113]
- AWN88_17985: ATP synthase F0F1 subunit epsilon [K02114]
- AWN88_23220: ATP synthase F0F1 subunit A [K02108]
- AWN88_23230: ATP synthase F0F1 subunit B' [K02109]
- AWN88_23235: ATP F0F1 synthase subunit B [K02109]
- AWN88_23225: ATP F0F1 synthase subunit C [K02110]
- AWN88_18180: inorganic pyrophosphatase [K01507; EC 3.6.1.1]
- AWN88_25295: RNA degradosome polyphosphate kinase [K00937; EC 2.7.4.1]
- AWN88_21670: UDP-galactose-lipid carrier transferase [K22468; EC 2.7.4.34]

[Compounds on the reference map, across all species]
H2O; ATP; NAD+; NADH; Oxygen; ADP; Orthophosphate; Diphosphate; Succinate; H+; Fumarate; Triphosphate

[Modules complete in this genome]
- Cytochrome c oxidase, cbb3-type (M00156)
- Cytochrome bd ubiquinol oxidase (M00153)
- NADH:quinone oxidoreductase, prokaryotes (M00144)
- Succinate dehydrogenase, prokaryotes (M00149)
- Cytochrome bc1 complex respiratory unit (M00151)
- Cytochrome c oxidase, prokaryotes (M00155)
- Cytochrome o ubiquinol oxidase (M00417)
- F-type ATPase, prokaryotes and chloroplasts (M00157)
